Universal-model-MNXref-balanced (pwendering/COMMIT): Reactions with no subsystem (part 4 of 79)
Organism: an organism or community that the file does not name
21233 reactions.

- CO + CoA + 5-methyltetrahydrosarcinapterin <-> 5,6,7,8-tetrahydrosarcinapterin + acetyl-CoA in the cytosol. MNXR113580_c, no gene assigned.
- H(+) + 5,6,7,8-tetrahydrosarcinapterin + ADP + phosphate <-> ATP + 5,6,7,8-tetrahydromethanopterin + L-glutamate in the cytosol. MNXR100505_c, no gene assigned.
- H(+) + 5,6,7,8-tetrahydrosarcinapterin + GDP + phosphate <-> GTP + 5,6,7,8-tetrahydromethanopterin + L-glutamate in the cytosol. MNXR100506_c, no gene assigned.
- H(+) + 7,8-dihydromethanopterin + NADPH <-> NADP(+) + 5,6,7,8-tetrahydromethanopterin in the cytosol. MNXR108137_c, no gene assigned.
- Aprgstrn + NADP(+) <-> H(+) + Prgstrn + NADPH in the cytosol. MNXR95667_c, no gene assigned.
- H(+) + NADH + Prgstrn <-> pregnenolone + NAD(+) in the cytosol. MNXR100726_c, no gene assigned.
- 4mptnl + 2 H2O + pregnenolone + NADP(+) <-> H(+) + cholesterol + 2 O2 + NADPH in the cytosol. MNXR102249_c, no gene assigned.
- cholesterol + NADP(+) <-> H(+) + Dsmsterol + NADPH in the cytosol. MNXR97801_c, no gene assigned.
- Dsmsterol + NADP(+) <-> H(+) + Ddsmsterol + NADPH in the cytosol. MNXR97383_c, no gene assigned.
- Ddsmsterol + FADH2 <-> H(+) + Dsmsterol + FAD in the cytosol. MNXR97800_c, no gene assigned.
- Ddsmsterol + 2 H2O + NADP(+) <-> H(+) + Chlstol + O2 + NADPH in the cytosol. MNXR101244_c, no gene assigned.
- Lthstrl + NADP(+) <-> H(+) + Chlstol + NADPH in the cytosol. MNXR96690_c, no gene assigned.
- Chlstol + FADH2 <-> H(+) + Lthstrl + FAD in the cytosol. MNXR97381_c, no gene assigned.
- Lthstrl <-> 5alpha-cholest-8-en-3beta-ol in the cytosol. MNXR96687_c, no gene assigned.
- H(+) + 5alpha-cholesta-8,24-dien-3beta-ol + NADPH <-> 5alpha-cholest-8-en-3beta-ol + NADP(+) in the cytosol. MNXR105284_c, no gene assigned.
- 5alpha-cholest-8-en-3beta-ol <-> 5alpha-cholest-7-en-3beta-ol in the cytosol. MNXR108113_c, no gene assigned.
- CO2 + 4 H2O + 3 NADP(+) + 5alpha-cholest-7-en-3beta-ol <-> 3 H(+) + Methostenol + 3 O2 + 3 NADPH in the cytosol. MNXR108813_c, no gene assigned.
- Methostenol <-> 4alpha-methyl-5alpha-cholest-8-en-3beta-ol in the cytosol. MNXR109036_c, no gene assigned.
- 4alpha-methyl-5alpha-cholest-7-en-3beta-ol <-> 4alpha-methyl-5alpha-cholest-8-en-3beta-ol in the cytosol. MNXR121712_c, no gene assigned.
- H(+) + 4alpha-methyl-5alpha-cholest-8-en-3-one + NADPH <-> 4alpha-methyl-5alpha-cholest-8-en-3beta-ol + NADP(+) in the cytosol. MNXR123698_c, no gene assigned.
- 4alpha-hydroxymethyl-5alpha-cholest-8-en-3beta-ol + H2O + NADP(+) <-> H(+) + O2 + 4alpha-methyl-5alpha-cholest-8-en-3beta-ol + NADPH in the cytosol. MNXR128579_c, no gene assigned.
- Xol7ah + NADP(+) <-> H(+) + Xol7aone + NADPH in the cytosol. MNXR95670_c, no gene assigned.
- Xol7a + NAD(+) <-> H(+) + NADH + Xol7aone in the cytosol. MNXR100731_c, no gene assigned.
- Xol7a + NADP(+) <-> H(+) + Xol7aone + NADPH in the cytosol. MNXR100732_c, no gene assigned.
- H(+) + Xol7aone + O2 + NADPH <-> H2O + NADP(+) + Xoldiolone in the cytosol. MNXR102297_c, no gene assigned.
- Xoldioloneh + NADP(+) <-> H(+) + NADPH + Xoldiolone in the cytosol. MNXR95671_c, no gene assigned.
- H(+) + NADH + Xol7aone + O2 <-> H2O + NAD(+) + Xoldiolone in the cytosol. MNXR102298_c, no gene assigned.
- (5-hydroxyindol-3-yl)acetaldehyde + H2O + NAD(+) <-> 2 H(+) + NADH + 5hoxindoa in the cytosol. MNXR95081_c, no gene assigned.
- (5-hydroxyindol-3-yl)acetaldehyde + H2O + O2 <-> H(+) + H2O2 + 5hoxindoa in the cytosol. MNXR95080_c, no gene assigned.
- CO2 + H2O + NAD(+) + 2,5-dihydroxypyridine <-> 2 H(+) + NADH + O2 + 6-hydroxynicotinate in the cytosol. MNXR95097_c, no gene assigned.
- 2 nicotinate + O2 <-> 2 6-hydroxynicotinate in the cytosol. MNXR101859_c, no gene assigned.
- H(+) + NADPH + 6-hydroxynicotinate <-> H2O + nicotinate + NADP(+) in the cytosol. MNXR107141_c, no gene assigned.
- diphosphate + nicotinate beta-D-ribonucleotide + ADP + phosphate <-> H2O + nicotinate + ATP + 5-phospho-alpha-D-ribose 1-diphosphate in the cytosol. MNXR101909_c, no gene assigned.
- diphosphate + nicotinate beta-D-ribonucleotide <-> H(+) + nicotinate + 5-phospho-alpha-D-ribose 1-diphosphate in the cytosol. MNXR101910_c, no gene assigned.
- NH4(+) + nicotinate <-> H2O + nicotinamide in the cytosol. MNXR101977_c, no gene assigned.
- H(+) + nicotinamide + ADP-D-ribose <-> H2O + NAD(+) in the cytosol. MNXR101888_c, no gene assigned.
- H(+) + NADH + 6-Thioxanthine 5'-monophosphate <-> H2O + 9-(5-phosphoribofuranosyl)-6-mercaptopurine + NAD(+) in the cytosol. MNXR95106_c, no gene assigned.
- purine-6-thiol + 5-phospho-alpha-D-ribose 1-diphosphate <-> diphosphate + 9-(5-phosphoribofuranosyl)-6-mercaptopurine in the cytosol. MNXR95099_c, no gene assigned.
- S-adenosyl-L-methionine + 9-(5-phosphoribofuranosyl)-6-mercaptopurine <-> H(+) + S-adenosyl-L-homocysteine + 6-Methylthiopurine 5'-monophosphate ribonucleotide in the cytosol. MNXR111797_c, no gene assigned.
- S-adenosyl-L-methionine + precorrin-2 <-> H(+) + precorrin-3A + S-adenosyl-L-homocysteine in the cytosol. MNXR102394_c, no gene assigned.
- 2 precorrin-3B <-> 2 H(+) + 2 precorrin-3A + O2 in the cytosol. MNXR138735_c, no gene assigned.
- precorrin-3B + H2O + NAD(+) <-> 2 H(+) + NADH + precorrin-3A + O2 in the cytosol. MNXR139345_c, no gene assigned.
- precorrin-5 + S-adenosyl-L-methionine + H2O <-> 2 H(+) + precorrin-6A + S-adenosyl-L-homocysteine + acetate in the cytosol. MNXR103404_c, no gene assigned.
- precorrin-6B + NADP(+) <-> 2 H(+) + precorrin-6A + NADPH in the cytosol. MNXR138688_c, no gene assigned.
- S-adenosyl-L-methionine + phosphatidyl-N-methylethanolamine <-> H(+) + S-adenosyl-L-homocysteine + phosphatidyldi-N-methylethanolamine_tomerge in the cytosol. MNXR103445_c, no gene assigned.
- S-adenosyl-L-methionine + 2-hydroxy-17beta-estradiol <-> H(+) + 2-hydroxy-3-methoxy-17beta-estradiol + S-adenosyl-L-homocysteine in the cytosol. MNXR103524_c, no gene assigned.
- S-adenosyl-L-methionine + Hestratriol <-> H(+) + S-adenosyl-L-homocysteine + 4-methoxy-17beta-estradiol in the cytosol. MNXR103525_c, no gene assigned.
- S-adenosyl-L-methionine + 4-hydroxyestrone <-> H(+) + 4-methoxyestrone + S-adenosyl-L-homocysteine in the cytosol. MNXR103526_c, no gene assigned.
- S-adenosyl-L-methionine + 2-hydroxyestrone <-> H(+) + S-adenosyl-L-homocysteine + 2-methoxyestrone in the cytosol. MNXR103527_c, no gene assigned.
- S-adenosyl-L-methionine + 2-hydroxyestrone <-> H(+) + S-adenosyl-L-homocysteine + 2-hydroxy-3-methoxyestrone in the cytosol. MNXR103528_c, no gene assigned.
- S-adenosyl-L-methionine + Salsolinol 1-carboxylate <-> H(+) + S-adenosyl-L-homocysteine + Salsoline-1-carboxylate in the cytosol. MNXR103575_c, no gene assigned.
- S-adenosyl-L-methionine + (-)-Salsolinol <-> H(+) + (-)-Salsoline + S-adenosyl-L-homocysteine in the cytosol. MNXR103577_c, no gene assigned.
- S-adenosyl-L-methionine + (-)-Salsolinol <-> H(+) + S-adenosyl-L-homocysteine + (S)-N-Methylsalsolinol in the cytosol. MNXR103578_c, no gene assigned.
- N-benzoylglycine + S-adenosyl-L-methionine <-> H(+) + S-adenosyl-L-homocysteine + o-methylhippuric acid in the cytosol. MNXR103614_c, no gene assigned.
- methyl (indol-3-yl)acetate + S-adenosyl-L-homocysteine <-> S-adenosyl-L-methionine + (indol-3-yl)acetate in the cytosol. MNXR103620_c, no gene assigned.
- 2 Flavodoxin semi oxidized + NH4(+) + 5'-deoxyadenosine + 7-carboxy-7-deazaguanine + L-methionine <-> S-adenosyl-L-methionine + 6-carboxy-5,6,7,8-tetrahydropterin + 2 flavodoxin (reduced) in the cytosol. MNXR96523_c, no gene assigned.
- 2 CO2 + 2 5'-deoxyadenosine + protoporphyrinogen IX + 2 L-methionine <-> 2 S-adenosyl-L-methionine + coproporphyrinogen III in the cytosol. MNXR96881_c, no gene assigned.
- 2 S-adenosyl-L-methionine + dehypoxanthine futalosine + 2 flavodoxin (reduced) <-> 2 H(+) + 2 Flavodoxin semi oxidized + 2 5'-deoxyadenosine + 2 L-methionine + cyclic dehypoxanthinylfutalosinate in the cytosol. MNXR97454_c, no gene assigned.
- S-adenosyl-L-methionine + hop-22(29)-ene + 2 flavodoxin (reduced) <-> H(+) + 2 Flavodoxin semi oxidized + L-methionine + adenosylhopane in the cytosol. MNXR97775_c, no gene assigned.
- H(+) + 2 Flavodoxin semi oxidized + NADPH <-> NADP(+) + 2 flavodoxin (reduced) in the cytosol. MNXR99599_c, no gene assigned.
- H(+) + NADPH + L-glyceraldehyde <-> NADP(+) + glycerol in the cytosol. MNXR95710_c, no gene assigned.
- H(+) + D-glyceraldehyde + NADPH <-> NADP(+) + glycerol in the cytosol. MNXR95711_c, no gene assigned.
- H(+) + 2-methylbutanal + NADPH <-> NADP(+) + 2-methylbutan-1-ol in the cytosol. MNXR95717_c, no gene assigned.
- H(+) + NADH + 2-methylbutanal <-> 2-methylbutan-1-ol + NAD(+) in the cytosol. MNXR95716_c, no gene assigned.
- CoA + 2-methylbutyl acetate <-> acetyl-CoA + 2-methylbutan-1-ol in the cytosol. MNXR102165_c, no gene assigned.
- H(+) + CoA + citrate <-> H2O + acetyl-CoA + oxaloacetate in the cytosol. MNXR96920_c, no gene assigned.
- O-acetyl-(R)-carnitine + CoA <-> (R)-carnitine + acetyl-CoA in the cytosol. MNXR96926_c, no gene assigned.
- CoA + Stcrn <-> (R)-carnitine + octadecanoyl-CoA in the cytosol. MNXR96393_c, no gene assigned.
- CoA + Odecrn <-> (R)-carnitine + Octadecenoyl-CoA (n-C18:1CoA) in the cytosol. MNXR96396_c, no gene assigned.
- CoA + Arachdcrn <-> (R)-carnitine + Arachdcoa in the cytosol. MNXR96400_c, no gene assigned.
- CoA + C226crn <-> (R)-carnitine + C226coa in the cytosol. MNXR96403_c, no gene assigned.
- CoA + Pcrn <-> (R)-carnitine + propanoyl-CoA in the cytosol. MNXR96409_c, no gene assigned.
- CoA + 3-hydroxybutyrylcarnitine <-> (R)-3-Hydroxybutyryl-CoA + (R)-carnitine in the cytosol. MNXR96417_c, no gene assigned.
- CoA + PHB granule <-> Growing PHB granule + (R)-3-Hydroxybutyryl-CoA in the cytosol. MNXR102615_c, no gene assigned.
- O-3-methylbutanoyl-(R)-carnitine + CoA <-> (R)-carnitine + 3-methylbutanoyl-CoA in the cytosol. MNXR96421_c, no gene assigned.
- CoA + Tiglyl carnitine; (E)-2-methylbut-2-enoyl carnitin <-> (R)-carnitine + 2-methylbut-2-enoyl-CoA in the cytosol. MNXR96422_c, no gene assigned.
- CoA + Suberyl carnitine; octanedioyl carnitine <-> Suberyl-CoA; octadioyl-CoA + (R)-carnitine in the cytosol. MNXR96430_c, no gene assigned.
- Suberyl-CoA; octadioyl-CoA + H2O <-> H(+) + CoA + octanedioate in the cytosol. MNXR104277_c, no gene assigned.
- diphosphate + AMP + Suberyl-CoA; octadioyl-CoA <-> CoA + octanedioate + ATP in the cytosol. MNXR104610_c, no gene assigned.
- octanedioyl-CoA + H2O <-> H(+) + CoA + octanedioate in the cytosol. MNXR127599_c, no gene assigned.
- diphosphate + AMP + octanedioyl-CoA <-> CoA + octanedioate + ATP in the cytosol. MNXR128978_c, no gene assigned.
- CoA + Clpndcrn <-> (R)-carnitine + Clpndcoa in the cytosol. MNXR96771_c, no gene assigned.
- (R)-carnitinyl-CoA + 4-(trimethylamino)butanoate <-> (R)-carnitine + gamma-butyrobetainyl-CoA in the cytosol. MNXR96894_c, no gene assigned.
- CoA + (R)-carnitine + ATP <-> (R)-carnitinyl-CoA + ADP + phosphate in the cytosol. MNXR96895_c, no gene assigned.
- (R)-carnitinyl-CoA <-> (S)-carnitinyl-CoA in the cytosol. MNXR96896_c, no gene assigned.
- CoA + (S)-carnitine + ATP <-> (S)-carnitinyl-CoA + ADP + phosphate in the cytosol. MNXR96901_c, no gene assigned.
- H(+) + CoA + (S)-carnitine <-> H2O + (S)-carnitinyl-CoA in the cytosol. MNXR115817_c, no gene assigned.
- (R)-carnitinyl-CoA + crotono-betaine <-> (R)-carnitine + crotonobetainyl-CoA in the cytosol. MNXR96899_c, no gene assigned.
- CoA + Dcsptn1crn <-> (R)-carnitine + Dcsptn1coa in the cytosol. MNXR97196_c, no gene assigned.
- CoA + Dlnlcgcrn <-> (R)-carnitine + Dlnlcgcoa in the cytosol. MNXR97502_c, no gene assigned.
- CoA + Eicostetcrn <-> (R)-carnitine + Eicostetcoa in the cytosol. MNXR97910_c, no gene assigned.
- CoA + Elaidcrn <-> (R)-carnitine + (2E)-octadecenoyl-CoA in the cytosol. MNXR97913_c, no gene assigned.
- CoA + Hexccrn <-> Hexacosanoyl CoA n C260CoA + (R)-carnitine in the cytosol. MNXR100616_c, no gene assigned.
- Hexacosanoyl CoA n C260CoA + H2O <-> H(+) + CoA + Hexacosanoate n C260 in the cytosol. MNXR95225_c, no gene assigned.
- diphosphate + AMP + Hexacosanoyl CoA n C260CoA <-> CoA + Hexacosanoate n C260 + ATP in the cytosol. MNXR99198_c, no gene assigned.
- CoA + CO2 + Hexacosanoate n C260 + H2O + 2 NADP(+) <-> 3 H(+) + Tetracosanoate n C240 + malonyl-CoA + 2 NADPH in the cytosol. MNXR99411_c, no gene assigned.
- Tetracosanoate n C240 + CoA + ATP <-> diphosphate + AMP + Tetracosanoyl CoA n C240CoA in the cytosol. MNXR99192_c, no gene assigned.
- H(+) + CoA + Ceramide 2 Phytosphingosinen C240 <-> Tetracosanoyl CoA n C240CoA + 4-hydroxysphinganine in the cytosol. MNXR96636_c, no gene assigned.
- 3 CoA + 3 H2O + 3 O2 + 3 NAD(+) + Tetracosanoyl CoA n C240CoA <-> 3 H(+) + 3 NADH + 3 acetyl-CoA + 3 H2O2 + octadecanoyl-CoA in the cytosol. MNXR99258_c, no gene assigned.
- H(+) + CoA + N(1)-acetylspermine <-> acetyl-CoA + spermine in the cytosol. MNXR97455_c, no gene assigned.
- 6 NADH + diphosphate + AMP + 7 acetyl-CoA + 6 FADH2 <-> 7 CoA + Tetradecanoate (n-C14:0) + 6 H2O + ATP + 6 FAD + 6 NAD(+) in the cytosol. MNXR99245_c, no gene assigned.
- diphosphate + AMP + Phosphatidylethanolamine (ditetradecanoyl, n-C14:0) <-> Tetradecanoate (n-C14:0) + ATP + 2-acyl-sn-glycero-3-phosphoethanolamine (n-C14:0) in the cytosol. MNXR94758_c, no gene assigned.
- diphosphate + AMP + dimyristoyl phosphatidylglycerol <-> Tetradecanoate (n-C14:0) + ATP + 2-14:0-lysoPG in the cytosol. MNXR94772_c, no gene assigned.
- tetradecanal + H2O + NAD(+) <-> 2 H(+) + NADH + Tetradecanoate (n-C14:0) in the cytosol. MNXR95737_c, no gene assigned.
- Tetradecanoyl-phosphate (n-C14:0) + H2O <-> 2 H(+) + Tetradecanoate (n-C14:0) + phosphate in the cytosol. MNXR95877_c, no gene assigned.
- H(+) + CoA + Tetradecanoate (n-C14:0) <-> H2O + tetradecanoyl-CoA in the cytosol. MNXR99129_c, no gene assigned.
- H(+) + tetradecanoyl-CoA + O2 + NADPH <-> 2 H2O + Tetradecenoyl-CoA (n-C14:1CoA) + NADP(+) in the cytosol. MNXR97237_c, no gene assigned.
- H(+) + CoA + Tetradecenoate (n-C14:1) <-> H2O + Tetradecenoyl-CoA (n-C14:1CoA) in the cytosol. MNXR99130_c, no gene assigned.
- diphosphate + AMP + Tetradecenoyl-CoA (n-C14:1CoA) <-> CoA + ATP + Tetradecenoate (n-C14:1) in the cytosol. MNXR99148_c, no gene assigned.
- diphosphate + AMP + Phosphatidylethanolamine (ditetradec-7-enoyl, n-C14:1) <-> ATP + 2-Acyl-sn-glycero-3-phosphoethanolamine (n-C14:1) + Tetradecenoate (n-C14:1) in the cytosol. MNXR94759_c, no gene assigned.
- Phosphatidylglycerol (ditetradec-7-enoyl, n-C14:1) + 2-Acyl-sn-glycero-3-phosphoethanolamine (n-C14:1) <-> sn-glycero-3-phosphoethanolamine + Acyl phosphatidylglycerol (n-C14:1) in the cytosol. MNXR101171_c, no gene assigned.
- H(+) + ethanolamine + sn-glycerol 3-phosphate <-> H2O + sn-glycero-3-phosphoethanolamine in the cytosol. MNXR100411_c, no gene assigned.
- H(+) + Dodecanoate (n-C12:0) + sn-glycero-3-phosphoethanolamine <-> H2O + 1-acyl-sn-glycero-3-phosphoethanolamine (n-C12:0) in the cytosol. MNXR101148_c, no gene assigned.
- H(+) + Dodecanoate (n-C12:0) + 1-acyl-sn-glycero-3-phosphoethanolamine (n-C12:0) <-> H2O + Phosphatidylethanolamine (didodecanoyl, n-C12:0) in the cytosol. MNXR102996_c, no gene assigned.
- H(+) + Dodecanoate (n-C12:0) + 2-acyl-sn-glycero-3-phosphoethanolamine (n-C12:0) <-> H2O + Phosphatidylethanolamine (didodecanoyl, n-C12:0) in the cytosol. MNXR102974_c, no gene assigned.
- CO2 + Phosphatidylethanolamine (didodecanoyl, n-C12:0) <-> H(+) + Phosphatidylserine (didodecanoyl, n-C12:0) in the cytosol. MNXR103229_c, no gene assigned.
- H(+) + CMP + Phosphatidylserine (didodecanoyl, n-C12:0) <-> CDP-1,2-didodecanoylglycerol + L-serine in the cytosol. MNXR103266_c, no gene assigned.
- H(+) + CMP + Phosphatidylglycerophosphate (didodecanoyl, n-C12:0) <-> CDP-1,2-didodecanoylglycerol + sn-glycerol 3-phosphate in the cytosol. MNXR102589_c, no gene assigned.
- Dodecanoly-phosphate (n-C12:0) + sn-glycerol 3-phosphate <-> H(+) + 1-dodecanoyl-sn-glycerol 3-phosphate + phosphate in the cytosol. MNXR95869_c, no gene assigned.
- H(+) + Dodecanoate (n-C12:0) + sn-glycerol 3-phosphate <-> H2O + 1-dodecanoyl-sn-glycerol 3-phosphate in the cytosol. MNXR101141_c, no gene assigned.
- 2 H(+) + Dodecanoate (n-C12:0) + 1-dodecanoyl-sn-glycerol 3-phosphate <-> H2O + 1,2-didodecanoyl-sn-glycerol 3-phosphate in the cytosol. MNXR102989_c, no gene assigned.
- Phosphatidylglycerol (didodecanoyl, n-C12:0) + 1,2-didodecanoyl-sn-glycerol 3-phosphate <-> H2O + Cardiolipin (tetradodecanoyl, n-C12:0) in the cytosol. MNXR96774_c, no gene assigned.
- 2 Phosphatidylglycerol (didodecanoyl, n-C12:0) <-> Cardiolipin (tetradodecanoyl, n-C12:0) + glycerol in the cytosol. MNXR96781_c, no gene assigned.
- H(+) + NADH + D-glyceraldehyde <-> NAD(+) + glycerol in the cytosol. MNXR95709_c, no gene assigned.
- 2 dimyristoyl phosphatidylglycerol <-> tetramyristoyl cardiolipin + glycerol in the cytosol. MNXR96782_c, no gene assigned.
- H(+) + 1,2-ditetradecanoyl-sn-glycero-3-phosphate + dimyristoyl phosphatidylglycerol <-> H2O + tetramyristoyl cardiolipin in the cytosol. MNXR96775_c, no gene assigned.
- 2 Phosphatidylglycerol (ditetradec-7-enoyl, n-C14:1) <-> Cardiolipin (tetratetradec-7-enoyl, n-C14:1) + glycerol in the cytosol. MNXR96783_c, no gene assigned.
- Phosphatidylglycerol (ditetradec-7-enoyl, n-C14:1) + 1,2-ditetradec-7-enoyl-sn-glycerol 3-phosphate <-> H2O + Cardiolipin (tetratetradec-7-enoyl, n-C14:1) in the cytosol. MNXR96776_c, no gene assigned.
- 2 1,2-dihexadecanoyl-sn-glycero-3-phospho-(1'-sn-glycerol) <-> tetrahexadecanoyl cardiolipin + glycerol in the cytosol. MNXR96784_c, no gene assigned.
- H(+) + 1,2-dihexadecanoyl-sn-glycero-3-phosphate + 1,2-dihexadecanoyl-sn-glycero-3-phospho-(1'-sn-glycerol) <-> H2O + tetrahexadecanoyl cardiolipin in the cytosol. MNXR96777_c, no gene assigned.
- tetrahexadec-9-enoyl cardiolipin + glycerol <-> 2 phosphatidylglycerol (dihexadec-9-enoyl, n-C16:1) in the cytosol. MNXR96786_c, no gene assigned.
- diphosphate + AMP + phosphatidylglycerol (dihexadec-9-enoyl, n-C16:1) <-> ATP + 2-Acyl-sn-glycero-3-phosphoglycerol (n-C16:1) + Hexadecenoate (n-C16:1) in the cytosol. MNXR94775_c, no gene assigned.
- 2-Acyl-sn-glycero-3-phosphoglycerol (n-C16:1) + phosphatidylglycerol (dihexadec-9-enoyl, n-C16:1) <-> glycerophosphoglycerol + Acyl phosphatidylglycerol (n-C16:1) in the cytosol. MNXR101180_c, no gene assigned.
- H(+) + sn-glycerol 3-phosphate + glycerol <-> H2O + glycerophosphoglycerol in the cytosol. MNXR100413_c, no gene assigned.
- H(+) + Dodecanoate (n-C12:0) + glycerophosphoglycerol <-> H2O + 1-acyl-sn-glycero-3-phosphoglycerol (n-C12:0) in the cytosol. MNXR101155_c, no gene assigned.
- Phosphatidylglycerol (didodecanoyl, n-C12:0) + H2O <-> H(+) + Dodecanoate (n-C12:0) + 1-acyl-sn-glycero-3-phosphoglycerol (n-C12:0) in the cytosol. MNXR103003_c, no gene assigned.
- CoA + CO2 + Tetradecanoate (n-C14:0) + H2O + 2 NADP(+) <-> 3 H(+) + Dodecanoate (n-C12:0) + malonyl-CoA + 2 NADPH in the cytosol. MNXR99390_c, no gene assigned.
- CoA + CO2 + 3 H2O + 3 NADP(+) + Tetradecenoate (n-C14:1) <-> 4 H(+) + Dodecanoate (n-C12:0) + O2 + malonyl-CoA + 3 NADPH in the cytosol. MNXR99394_c, no gene assigned.
- 2 H(+) + Dodecanoate (n-C12:0) + sn-glycerol 3-phosphate <-> H2O + 2-dodecanoyl-sn-glycerol 3-phosphate in the cytosol. MNXR101162_c, no gene assigned.
- H(+) + Dodecanoate (n-C12:0) + 2-dodecanoyl-sn-glycerol 3-phosphate <-> H2O + 1,2-didodecanoyl-sn-glycerol 3-phosphate in the cytosol. MNXR102967_c, no gene assigned.
- ATP + 1,2-Diacyl-sn-glycerol (didodecanoyl, n-C12:0) <-> ADP + 1,2-didodecanoyl-sn-glycerol 3-phosphate in the cytosol. MNXR97091_c, no gene assigned.
- H(+) + 1,2-Diacyl-sn-glycerol (didodecanoyl, n-C12:0) + phosphate <-> H2O + 1,2-didodecanoyl-sn-glycerol 3-phosphate in the cytosol. MNXR102347_c, no gene assigned.
- H(+) + Dodecanoate (n-C12:0) + sn-glycero-3-phosphoethanolamine <-> H2O + 2-acyl-sn-glycero-3-phosphoethanolamine (n-C12:0) in the cytosol. MNXR101183_c, no gene assigned.
- Phosphatidylglycerol (didodecanoyl, n-C12:0) + 2-acyl-sn-glycero-3-phosphoethanolamine (n-C12:0) <-> sn-glycero-3-phosphoethanolamine + acyl phosphatidylglycerol (n-C12:0) in the cytosol. MNXR101169_c, no gene assigned.
- H(+) + Tetradecanoate (n-C14:0) + sn-glycero-3-phosphoethanolamine <-> H2O + 1-tetradecanoyl-sn-glycero-3-phosphoethanolamine in the cytosol. MNXR101149_c, no gene assigned.
- H(+) + Tetradecanoate (n-C14:0) + 1-tetradecanoyl-sn-glycero-3-phosphoethanolamine <-> H2O + Phosphatidylethanolamine (ditetradecanoyl, n-C14:0) in the cytosol. MNXR102997_c, no gene assigned.
- H(+) + Tetradecanoate (n-C14:0) + 2-acyl-sn-glycero-3-phosphoethanolamine (n-C14:0) <-> H2O + Phosphatidylethanolamine (ditetradecanoyl, n-C14:0) in the cytosol. MNXR102975_c, no gene assigned.
- CO2 + Phosphatidylethanolamine (ditetradecanoyl, n-C14:0) <-> H(+) + Phosphatidylserine (ditetradecanoyl, n-C14:0) in the cytosol. MNXR103230_c, no gene assigned.
- H(+) + CMP + Phosphatidylserine (ditetradecanoyl, n-C14:0) <-> 1,2-ditetradecanoyl-sn-glycero-3-cytidine 5'-diphosphate + L-serine in the cytosol. MNXR103267_c, no gene assigned.
- 2 H(+) + CMP + 1,2-ditetradecanoyl-sn-glycero-3-phosphate <-> H2O + 1,2-ditetradecanoyl-sn-glycero-3-cytidine 5'-diphosphate in the cytosol. MNXR96501_c, no gene assigned.
- diphosphate + 1,2-ditetradecanoyl-sn-glycero-3-cytidine 5'-diphosphate <-> H(+) + 1,2-ditetradecanoyl-sn-glycero-3-phosphate + CTP in the cytosol. MNXR97155_c, no gene assigned.
- 1,2-Diacyl-sn-glycerol (ditetradecanoyl, n-C14:0) + ATP <-> H(+) + 1,2-ditetradecanoyl-sn-glycero-3-phosphate + ADP in the cytosol. MNXR97092_c, no gene assigned.
- 1,2-Diacyl-sn-glycerol (ditetradecanoyl, n-C14:0) + phosphate <-> H2O + 1,2-ditetradecanoyl-sn-glycero-3-phosphate in the cytosol. MNXR102348_c, no gene assigned.
- Tetradecanoate (n-C14:0) + 2-tetradecanoyl-sn-glycerol 3-phosphate <-> H2O + 1,2-ditetradecanoyl-sn-glycero-3-phosphate in the cytosol. MNXR102968_c, no gene assigned.
- H(+) + Tetradecanoate (n-C14:0) + 1-tetradecanoyl-sn-glycerol 3-phosphate <-> H2O + 1,2-ditetradecanoyl-sn-glycero-3-phosphate in the cytosol. MNXR102990_c, no gene assigned.
- CoA + 1,2-ditetradecanoyl-sn-glycero-3-phosphate <-> tetradecanoyl-CoA + 1-tetradecanoyl-sn-glycerol 3-phosphate in the cytosol. MNXR120587_c, no gene assigned.
- diphosphate + AMP + tetradecanoyl-CoA <-> CoA + Tetradecanoate (n-C14:0) + ATP in the cytosol. MNXR99145_c, no gene assigned.
- Whttdca + H2O + NADP(+) <-> H(+) + Tetradecanoate (n-C14:0) + O2 + NADPH in the cytosol. MNXR99232_c, no gene assigned.
- hexadecanoate + CoA + CO2 + H2O + 2 NADP(+) <-> 3 H(+) + Tetradecanoate (n-C14:0) + malonyl-CoA + 2 NADPH in the cytosol. MNXR99396_c, no gene assigned.
- CoA + CO2 + 3 H2O + 3 NADP(+) + Hexadecenoate (n-C16:1) <-> 4 H(+) + Tetradecanoate (n-C14:0) + O2 + malonyl-CoA + 3 NADPH in the cytosol. MNXR99400_c, no gene assigned.
- 7 CoA + 6 CO2 + Tetradecanoate (n-C14:0) + 5 H2O + 12 NADP(+) <-> 17 H(+) + acetyl-CoA + 6 malonyl-CoA + 12 NADPH in the cytosol. MNXR100917_c, no gene assigned.
- 9 CoA + 8 H2O + ATP + (9Z)-octadecenoate + 7 FAD + 8 NAD(+) <-> H(+) + 8 NADH + diphosphate + AMP + 9 acetyl-CoA + 7 FADH2 in the cytosol. MNXR99246_c, no gene assigned.
- 8 CoA + 7 H2O + ATP + 6 FAD + 7 NAD(+) + Hexadecenoate (n-C16:1) <-> H(+) + 7 NADH + diphosphate + AMP + 8 acetyl-CoA + 6 FADH2 in the cytosol. MNXR99247_c, no gene assigned.
- 6 CoA + 6 H2O + Tetradecenoyl-CoA (n-C14:1CoA) + 6 O2 + NADPH + 6 NAD(+) <-> 5 H(+) + 6 NADH + 7 acetyl-CoA + 6 H2O2 + NADP(+) in the cytosol. MNXR99248_c, no gene assigned.
- 6 CoA + 6 H2O + Tetradecenoyl-CoA (n-C14:1CoA) + 5 O2 + 6 NAD(+) <-> 6 H(+) + 6 NADH + 7 acetyl-CoA + 5 H2O2 in the cytosol. MNXR99249_c, no gene assigned.
- 7 CoA + 7 H2O + 7 O2 + NADPH + 7 NAD(+) + Hexadecenoyl-CoA (n-C16:1CoA) <-> 6 H(+) + 7 NADH + 8 acetyl-CoA + 7 H2O2 + NADP(+) in the cytosol. MNXR99250_c, no gene assigned.
- 7 CoA + 7 H2O + 6 O2 + 7 NAD(+) + Hexadecenoyl-CoA (n-C16:1CoA) <-> 7 H(+) + 7 NADH + 8 acetyl-CoA + 6 H2O2 in the cytosol. MNXR99251_c, no gene assigned.
- 8 CoA + Octadecenoyl-CoA (n-C18:1CoA) + 8 H2O + 8 O2 + NADPH + 8 NAD(+) <-> 7 H(+) + 8 NADH + 9 acetyl-CoA + 8 H2O2 + NADP(+) in the cytosol. MNXR99252_c, no gene assigned.
- 8 CoA + Octadecenoyl-CoA (n-C18:1CoA) + 8 H2O + 7 O2 + 8 NAD(+) <-> 8 H(+) + 8 NADH + 9 acetyl-CoA + 7 H2O2 in the cytosol. MNXR99253_c, no gene assigned.
- 8 CoA + Octadecynoyl CoA n C182CoA + 8 H2O + 8 O2 + 2 NADPH + 8 NAD(+) <-> 6 H(+) + 8 NADH + 9 acetyl-CoA + 8 H2O2 + 2 NADP(+) in the cytosol. MNXR99254_c, no gene assigned.
- 8 CoA + Octadecynoyl CoA n C182CoA + 8 H2O + 7 O2 + NADPH + 8 NAD(+) <-> 7 H(+) + 8 NADH + 9 acetyl-CoA + 7 H2O2 + NADP(+) in the cytosol. MNXR99255_c, no gene assigned.
- 8 CoA + Octadecynoyl CoA n C182CoA + 8 H2O + 6 O2 + 8 NAD(+) <-> 8 H(+) + 8 NADH + 9 acetyl-CoA + 6 H2O2 in the cytosol. MNXR99256_c, no gene assigned.
- hexadecanoate + 8 CoA + 7 H2O + ATP + 7 FAD + 7 NAD(+) <-> 7 NADH + diphosphate + AMP + 8 acetyl-CoA + 7 FADH2 in the cytosol. MNXR99257_c, no gene assigned.
- 8 NADH + diphosphate + AMP + 9 acetyl-CoA + 8 FADH2 <-> 9 CoA + 8 H2O + octadecanoate + ATP + 8 FAD + 8 NAD(+) in the cytosol. MNXR99259_c, no gene assigned.
- diphosphate + AMP + (R)-1,2-distearoylphosphatidylethanolamine zwitterion <-> octadecanoate + ATP + 2-octadecanoyl-sn-glycero-3-phosphoethanolamine zwitterion in the cytosol. MNXR94762_c, no gene assigned.
- diphosphate + AMP + phosphatidylglycerol (dioctadecanoyl, n-C18:0) <-> 2-acyl-sn-glycero-3-phosphoglycerol (n-C18:0) + octadecanoate + ATP in the cytosol. MNXR94776_c, no gene assigned.
- 2-acyl-sn-glycero-3-phosphoglycerol (n-C18:0) + phosphatidylglycerol (dioctadecanoyl, n-C18:0) <-> acyl phosphatidylglycerol (n-C18:0) + glycerophosphoglycerol in the cytosol. MNXR101181_c, no gene assigned.
- 2-octadecanoyl-sn-glycero-3-phosphoethanolamine zwitterion + phosphatidylglycerol (dioctadecanoyl, n-C18:0) <-> sn-glycero-3-phosphoethanolamine + acyl phosphatidylglycerol (n-C18:0) in the cytosol. MNXR101174_c, no gene assigned.
- H(+) + sn-glycero-3-phosphoethanolamine + Tetradecenoate (n-C14:1) <-> H2O + 1-Acyl-sn-glycero-3-phosphoethanolamine (n-C14:1) in the cytosol. MNXR101150_c, no gene assigned.
- H(+) + Tetradecenoate (n-C14:1) + 1-Acyl-sn-glycero-3-phosphoethanolamine (n-C14:1) <-> H2O + Phosphatidylethanolamine (ditetradec-7-enoyl, n-C14:1) in the cytosol. MNXR102998_c, no gene assigned.
- H(+) + 2-Acyl-sn-glycero-3-phosphoethanolamine (n-C14:1) + Tetradecenoate (n-C14:1) <-> H2O + Phosphatidylethanolamine (ditetradec-7-enoyl, n-C14:1) in the cytosol. MNXR102976_c, no gene assigned.
- CO2 + Phosphatidylethanolamine (ditetradec-7-enoyl, n-C14:1) <-> H(+) + Phosphatidylserine (ditetradec-7-enoyl, n-C14:1) in the cytosol. MNXR103231_c, no gene assigned.
- H(+) + CMP + Phosphatidylserine (ditetradec-7-enoyl, n-C14:1) <-> 1,2-ditetradec-7-enoyl-sn-glycero-3-cytidine 5'-diphosphate + L-serine in the cytosol. MNXR103268_c, no gene assigned.
- H(+) + CMP + Phosphatidylglycerophosphate (ditetradec-7-enoyl, n-C14:1) <-> 1,2-ditetradec-7-enoyl-sn-glycero-3-cytidine 5'-diphosphate + sn-glycerol 3-phosphate in the cytosol. MNXR102591_c, no gene assigned.
- Tetradecanoyl-phosphate (n-C14:0) + sn-glycerol 3-phosphate <-> H(+) + 1-tetradecanoyl-sn-glycerol 3-phosphate + phosphate in the cytosol. MNXR95870_c, no gene assigned.
- H(+) + Tetradecanoate (n-C14:0) + sn-glycerol 3-phosphate <-> H2O + 1-tetradecanoyl-sn-glycerol 3-phosphate in the cytosol. MNXR101142_c, no gene assigned.
- 1-tetradecanoyl-sn-glycerol 3-phosphate + holo-[acyl-carrier protein] <-> myristoyl-[acyl-carrier protein] + sn-glycerol 3-phosphate in the cytosol. MNXR120583_c, no gene assigned.
- H(+) + NADH + trans-Tetradec-2-enoyl-[acp] <-> myristoyl-[acyl-carrier protein] + NAD(+) in the cytosol. MNXR109255_c, no gene assigned.
- H(+) + trans-Tetradec-2-enoyl-[acp] + NADPH <-> NADP(+) + myristoyl-[acyl-carrier protein] in the cytosol. MNXR109256_c, no gene assigned.
- CO2 + 3-oxopalmitoyl-[acyl-carrier protein] + holo-[acyl-carrier protein] <-> H(+) + carboxyacetyl-[acyl-carrier protein] + myristoyl-[acyl-carrier protein] in the cytosol. MNXR109257_c, no gene assigned.
- CoA + acetoacetyl-[acyl-carrier protein] + CO2 <-> H(+) + carboxyacetyl-[acyl-carrier protein] + acetyl-CoA in the cytosol. MNXR100913_c, no gene assigned.
- CO2 + NADP(+) + HMA + holo-[acyl-carrier protein] <-> 2 H(+) + carboxyacetyl-[acyl-carrier protein] + NADPH + Dodecanoyl-ACP (n-C12:0ACP) in the cytosol. MNXR100914_c, no gene assigned.
- acetyl-[acyl-carrier protein] + CO2 <-> H(+) + carboxyacetyl-[acyl-carrier protein] in the cytosol. MNXR101327_c, no gene assigned.
- acetyl-[acyl-carrier protein] + malonate <-> carboxyacetyl-[acyl-carrier protein] + acetate in the cytosol. MNXR101328_c, no gene assigned.
- CoA + carboxyacetyl-[acyl-carrier protein] <-> malonyl-CoA + holo-[acyl-carrier protein] in the cytosol. MNXR101421_c, no gene assigned.
- CoA + CO2 + H2O + 2 NADP(+) + Dlnlcgcoa <-> 3 H(+) + Lnlncgcoa + malonyl-CoA + 2 NADPH in the cytosol. MNXR99219_c, no gene assigned.
- Lnlncgcoa + H2O <-> H(+) + CoA + Lnlncg in the cytosol. MNXR99137_c, no gene assigned.
- diphosphate + AMP + Lnlncgcoa <-> CoA + Lnlncg + ATP in the cytosol. MNXR99177_c, no gene assigned.
- Cholesterol-ester-gla + H2O <-> H(+) + cholesterol + Lnlncg in the cytosol. MNXR105450_c, no gene assigned.
- cholesterol + Pchol hs <-> Xolest2 hs + Lpchol hs in the cytosol. MNXR101020_c, no gene assigned.
- all-trans-retinol + Pchol hs <-> Lpchol hs + Retfa in the cytosol. MNXR101235_c, no gene assigned.
- 11 cis retfa + Lpchol hs <-> Retinol cis 11 + Pchol hs in the cytosol. MNXR101236_c, no gene assigned.
- Retinol cis 11 + NAD(+) <-> H(+) + NADH + 11-cis-retinal in the cytosol. MNXR96889_c, no gene assigned.
- Retinol cis 11 + NADP(+) <-> H(+) + 11-cis-retinal + NADPH in the cytosol. MNXR96890_c, no gene assigned.
- 11-cis-retinal <-> all-trans-retinal in the cytosol. MNXR103422_c, no gene assigned.
- 2 all-trans-retinal <-> O2 + all-trans-beta-carotene in the cytosol. MNXR96222_c, no gene assigned.
- beta-cryptoxanthin + H2O + NADP(+) <-> H(+) + O2 + NADPH + all-trans-beta-carotene in the cytosol. MNXR96218_c, no gene assigned.
- H2O + echinenone <-> O2 + all-trans-beta-carotene in the cytosol. MNXR96220_c, no gene assigned.
- gamma-carotene <-> all-trans-beta-carotene in the cytosol. MNXR100063_c, no gene assigned.
- lycopene <-> all-trans-beta-carotene in the cytosol. MNXR108455_c, no gene assigned.
- beta-cryptoxanthin + H2O + NAD(+) <-> H(+) + NADH + O2 + all-trans-beta-carotene in the cytosol. MNXR111179_c, no gene assigned.
- 2 H(+) + 2 NADH + 2 O2 + all-trans-beta-carotene <-> 2 H2O + all-trans-zeaxanthin + 2 NAD(+) in the cytosol. MNXR113157_c, no gene assigned.
- H(+) + beta-cryptoxanthin + O2 + NADPH <-> H2O + all-trans-zeaxanthin + NADP(+) in the cytosol. MNXR96219_c, no gene assigned.
- H(+) + O2 + all-trans-zeaxanthin + NADPH <-> H2O + NADP(+) + all-trans-antheraxanthin in the cytosol. MNXR105273_c, no gene assigned.
- H(+) + O2 + all-trans-antheraxanthin + NADPH <-> H2O + NADP(+) + all-trans-violaxanthin in the cytosol. MNXR95849_c, no gene assigned.
- all-trans-neoxanthin <-> all-trans-violaxanthin in the cytosol. MNXR101942_c, no gene assigned.
- 9-cis-violaxanthin <-> all-trans-violaxanthin in the cytosol. MNXR110673_c, no gene assigned.
- all-trans-capsorubin <-> all-trans-violaxanthin in the cytosol. MNXR110990_c, no gene assigned.
- 2 5,6-epoxy-3-hydroxy-9-apo-beta-caroten-9-one + 4,9-dimethyldodeca-2,4,6,8,10-pentaenedial <-> 2 O2 + all-trans-violaxanthin in the cytosol. MNXR122076_c, no gene assigned.
- 2 H(+) + O2 + 2 [2Fe-2S](1+) + all-trans-antheraxanthin <-> H2O + 2 [2Fe-2S](2+) + all-trans-violaxanthin in the cytosol. MNXR125802_c, no gene assigned.
- CoA + 3-methyl-2-oxobutanoate + 2 [2Fe-2S](2+) <-> H(+) + CO2 + 2-methylpropanoyl-CoA + 2 [2Fe-2S](1+) in the cytosol. MNXR125650_c, no gene assigned.
- H(+) + FAD + 2-methylpropanoyl-CoA <-> FADH2 + (2E)-2-methylpropenoyl-CoA in the cytosol. MNXR95319_c, no gene assigned.
- 2 H2O + 2 (2E)-2-methylpropenoyl-CoA <-> O2 + 2 2-methylpropanoyl-CoA in the cytosol. MNXR95362_c, no gene assigned.
- (R)-dihydrolipoamide + 2-methylpropanoyl-CoA <-> CoA + S(8)-(2-methylpropanoyl)dihydrolipoamide in the cytosol. MNXR97451_c, no gene assigned.
- (R)-lipoamide + 2-methyl-1-hydroxypropylthiamine diphosphate <-> thiamine diphosphate + S(8)-(2-methylpropanoyl)dihydrolipoamide in the cytosol. MNXR101695_c, no gene assigned.
- (R)-lipoamide + 3-Methyl-1-hydroxybutyl-ThPP <-> thiamine diphosphate + S(8)-(3-methylbutanoyl)dihydrolipoamide in the cytosol. MNXR101696_c, no gene assigned.
- CO2 + 2-Methyl-1-hydroxybutyl-ThPP <-> H(+) + thiamine diphosphate + (S)-3-methyl-2-oxopentanoate in the cytosol. MNXR101697_c, no gene assigned.
- CO2 + 3-Methyl-1-hydroxybutyl-ThPP <-> H(+) + thiamine diphosphate + 4-methyl-2-oxopentanoate in the cytosol. MNXR101698_c, no gene assigned.
- CO2 + 2-(1-hydroxyethyl)thiamine diphosphate <-> H(+) + pyruvate + thiamine diphosphate in the cytosol. MNXR102428_c, no gene assigned.
- homocysteine zwitterion + NH4(+) + pyruvate <-> H2O + L-cystathionine in the cytosol. MNXR96469_c, no gene assigned.
- homocysteine zwitterion + L-serine <-> H2O + L-cystathionine in the cytosol. MNXR97019_c, no gene assigned.
- O-phosphonato-L-homoserine(2-) + L-cysteine <-> L-cystathionine + phosphate in the cytosol. MNXR97021_c, no gene assigned.
- H(+) + CoA + N-acetyl-L-cystathionine <-> acetyl-CoA + L-cystathionine in the cytosol. MNXR103632_c, no gene assigned.
- 3 CoA + 3 H2O + octanoyl-CoA + 3 O2 + 3 NAD(+) <-> 3 H(+) + 3 NADH + 4 acetyl-CoA + 3 H2O2 in the cytosol. MNXR99261_c, no gene assigned.
- NADH + acetyl-CoA + octanoyl-CoA + FADH2 <-> CoA + Decanoyl-CoA (n-C10:0CoA) + H2O + FAD + NAD(+) in the cytosol. MNXR99262_c, no gene assigned.
- Decanoyl-CoA (n-C10:0CoA) + H2O <-> H(+) + CoA + Decanoate (n-C10:0) in the cytosol. MNXR99127_c, no gene assigned.
- diphosphate + AMP + Decanoyl-CoA (n-C10:0CoA) <-> CoA + Decanoate (n-C10:0) + ATP in the cytosol. MNXR99141_c, no gene assigned.
- W-hydroxydecanoicacid + H2O + NADP(+) <-> H(+) + Decanoate (n-C10:0) + O2 + NADPH in the cytosol. MNXR99380_c, no gene assigned.
- CoA + CO2 + Decanoate (n-C10:0) + H2O + 2 NADP(+) <-> 3 H(+) + malonyl-CoA + 2 NADPH + octanoate in the cytosol. MNXR99382_c, no gene assigned.
- CoA + CO2 + 3 H2O + 4 NADP(+) + Eicostetcoa <-> 5 H(+) + Strdnccoa + O2 + malonyl-CoA + 4 NADPH in the cytosol. MNXR99220_c, no gene assigned.
- H(+) + NADH + O2 + (9Z,12Z,15Z)-octadecatrienoyl-CoA <-> 2 H2O + Strdnccoa + NAD(+) in the cytosol. MNXR97241_c, no gene assigned.
- diphosphate + AMP + Strdnccoa <-> CoA + Strdnc + ATP in the cytosol. MNXR99179_c, no gene assigned.
- CoA + CO2 + H2O + 2 NADP(+) + Eicostetcoa <-> 3 H(+) + Strdnccoa + malonyl-CoA + 2 NADPH in the cytosol. MNXR99221_c, no gene assigned.
- 5 CoA + 5 H2O + FAD + Strdnccoa + 5 NAD(+) <-> 4 H(+) + 5 NADH + 5 acetyl-CoA + octanoyl-CoA + FADH2 in the cytosol. MNXR99330_c, no gene assigned.
- CoA + Decanoyl-CoA (n-C10:0CoA) + H2O + O2 + NAD(+) <-> H(+) + NADH + acetyl-CoA + H2O2 + octanoyl-CoA in the cytosol. MNXR99263_c, no gene assigned.
- CoA + C10:1 fatty acyl-coa, derived from C18:1 + H2O + NAD(+) <-> H(+) + NADH + acetyl-CoA + octanoyl-CoA in the cytosol. MNXR99264_c, no gene assigned.
- NADH + acetyl-CoA + octanoyl-CoA + FADH2 + NADP(+) <-> H(+) + CoA + C10:1 fatty acyl-coa, derived from C18:2 + H2O + FAD + NADPH + NAD(+) in the cytosol. MNXR99265_c, no gene assigned.
- CoA + C12:2 fatty acyl-coa, derived from C18:2 + H2O + NAD(+) <-> H(+) + NADH + C10:1 fatty acyl-coa, derived from C18:2 + acetyl-CoA in the cytosol. MNXR99277_c, no gene assigned.
- NADH + acetyl-CoA + octanoyl-CoA + FADH2 + NADP(+) <-> H(+) + CoA + C10:1 fatty acyl-coa + H2O + FAD + NADPH + NAD(+) in the cytosol. MNXR99266_c, no gene assigned.
- NADH + acetyl-CoA + H2O2 + octanoyl-CoA + NADP(+) <-> CoA + C10:1 fatty acyl-coa + H2O + O2 + NADPH + NAD(+) in the cytosol. MNXR99267_c, no gene assigned.
- CoA + C12:2 fatty acyl-coa, derived from C18:3 + H2O + NAD(+) <-> H(+) + NADH + C10:1 fatty acyl-coa + acetyl-CoA in the cytosol. MNXR99278_c, no gene assigned.
- NADH + C8:1 fatty acyl-coa, derived from C18:3 + acetyl-CoA + FADH2 + NADP(+) <-> H(+) + CoA + C10:2 fatty acyl-coa, derived from C18:3 + H2O + FAD + NADPH + NAD(+) in the cytosol. MNXR99268_c, no gene assigned.
- NADH + C8:1 fatty acyl-coa, derived from C18:3 + acetyl-CoA + H2O2 + NADP(+) <-> CoA + C10:2 fatty acyl-coa, derived from C18:3 + H2O + O2 + NADPH + NAD(+) in the cytosol. MNXR99269_c, no gene assigned.
- CoA + C12:3 fatty acyl-coa, derived from C18:3 + H2O + NAD(+) <-> H(+) + NADH + C10:2 fatty acyl-coa, derived from C18:3 + acetyl-CoA in the cytosol. MNXR99279_c, no gene assigned.
- NADH + C9:0 fatty acyl-coa + acetyl-CoA + FADH2 <-> CoA + C11:0 fatty acyl-coa + H2O + FAD + NAD(+) in the cytosol. MNXR99271_c, no gene assigned.
- NADH + C11:0 fatty acyl-coa + acetyl-CoA + FADH2 <-> CoA + C13:0 fatty acyl-coa + H2O + FAD + NAD(+) in the cytosol. MNXR99280_c, no gene assigned.
- NADH + C13:0 fatty acyl-coa + acetyl-CoA + FADH2 <-> CoA + H2O + FAD + Ptdcacoa + NAD(+) in the cytosol. MNXR99290_c, no gene assigned.
- diphosphate + AMP + Ptdcacoa <-> CoA + Ptdca + ATP in the cytosol. MNXR99150_c, no gene assigned.
- 2 H(+) + NADH + Ptdca <-> H2O + pentadecanal + NAD(+) in the cytosol. MNXR95738_c, no gene assigned.
- CO2 + 3 H2O + pentadecanal <-> H(+) + hexadecanoate + 2 H2O2 in the cytosol. MNXR107133_c, no gene assigned.
- hexadecanoate + ATP + 2-hexadecanoyl-sn-glycero-3-phosphoethanolamine <-> diphosphate + AMP + 1,2-dihexadecanoyl-sn-glycero-3-phosphoethanolamine in the cytosol. MNXR94760_c, no gene assigned.
- H(+) + hexadecanoate + 2-hexadecanoyl-sn-glycero-3-phosphoethanolamine <-> H2O + 1,2-dihexadecanoyl-sn-glycero-3-phosphoethanolamine in the cytosol. MNXR102977_c, no gene assigned.